One subsystem of test (bgruening/galaxytools), a genome-scale metabolic model of an organism or community that the file does not name: 4 reactions and 3 genes.
The model file names no subsystems; reactions are grouped by the subsystem or pathway that their identifiers have in BiGG, VMH, KEGG or MetaCyc, so a group may be only a fragment of its pathway.

1. Aconitase (half-reaction A, Citrate hydro-lyase), EC 4.2.1.3
   Citrate <=> Cis-Aconitate + H2O  (cytosol)
   Genes: AAC73229_1

2. Aconitase (half-reaction B, Isocitrate hydro-lyase), EC 4.2.1.3
   Cis-Aconitate + H2O <=> Isocitrate  (cytosol)
   Genes: AAC73229_1

3. Fumarate reductase
   Fumarate + Menaquinol 8 => Menaquinone 8 + Succinate  (cytosol)
   Genes: AAC77111_1 or (AAC77111_1 and AAC77112_1)

4. Malate dehydrogenase, EC 1.1.1.299, 1.1.1.37
   L-Malate + NAD+ <=> H+ + NADH + Oxaloacetate  (cytosol)

Subsystem: Citric Acid Cycle